One subsystem of Path2Models BMID000000140342, a genome-scale metabolic model of Corynebacterium resistens (strain DSM 45100 / JCM 12819 / GTC 2026): 7 reactions and 7 genes.
The model assigns no subsystems; reactions are grouped by the KEGG pathway of their KEGG reaction, so a group may be only a fragment of its pathway. Arrows are two-way because the pipeline did not curate directions.

- H(+) + AMP + Holo-[carboxylase] <-> biotinyl-5'-AMP + Apo-[carboxylase] in the intracellular. Biotinyl-5'-AMP:apo-[carboxylase] ligase (AMP-forming) (EC 6.3.4.10, 6.3.4.11, 6.3.4.15, 6.3.4.9), encoded by CRES_1751.
- H(+) + ATP + biotin <-> diphosphate(3-) + biotinyl-5'-AMP in the intracellular. biotin:CoA ligase (AMP-forming) (EC 6.2.1.11, 6.3.4.10, 6.3.4.11, 6.3.4.15, 6.3.4.9), encoded by CRES_1751.
- 2 H(+) + dethiobiotin(1-) + 2 S-adenosyl-L-methionine + 2 e(-) + a sulfur acceptor <-> biotin + 2 5'-deoxyadenosine + 2 L-methionine zwitterion in the intracellular. dethiobiotin:sulfur sulfurtransferase (EC 2.8.1.6), encoded by CRES_0729.
- 3 H(+) + dethiobiotin(1-) + ADP + phosphate <-> 7,8-diaminononanoate cation + CO(2) + ATP in the intracellular. 7,8-Diaminononanoate:carbon-dioxide cyclo-ligase (EC 6.3.3.3), encoded by CRES_0049 or MetaCyc_GIVW_52_MONOMER.
- 8-amino-7-oxononanoic acid zwitterion + S-adenosyl-L-methionine <-> 7,8-diaminononanoate cation + S-adenosyl-4-methylthio-2-oxobutanoate in the intracellular. S-Adenosyl-L-methionine:8-amino-7-oxononanoate aminotransferase (EC 2.6.1.62), encoded by CRES_0048 or MetaCyc_GIVW_51_MONOMER.
- H(+) + NADPH + 3-Ketoglutaryl-[acp] methyl ester <-> NADP(+) + 3-Hydroxyglutaryl-[acp] methyl ester in the intracellular. 3-hydroxyglutaryl-[acp]-methyl-ester:NADP+ oxidoreductase (EC 1.1.1.100), encoded by CRES_0918.
- H(+) + NADPH + 3-Ketopimeloyl-[acp] methyl ester <-> NADP(+) + 3-Hydroxypimeloyl-[acp] methyl ester in the intracellular. 3-hydroxypimeloyl-[acp]-methyl-ester:NADP+ oxidoreductase (EC 1.1.1.100), encoded by CRES_0918.

Genes: CRES_1751, CRES_0729, CRES_0049, MetaCyc_GIVW_52_MONOMER, CRES_0048, MetaCyc_GIVW_51_MONOMER, CRES_0918

Subsystem: Biotin metabolism